One subsystem of Model Exported from COBRA Toolbox (emilpaulitz/PCM), a genome-scale metabolic model of an organism or community that the file does not name: 36 reactions and 56 genes.

reaction | equation | compartment | EC | gene rule | PMID
1-(5'-phosphoribosyl)-5-amino-4-(N-succinocarboxamide)-imidazole AMP-lyase | (2S)-2-[5-amino-1-(5-O-phosphonato-beta-D-ribosyl)imidazole-4-carboxamido]succinate -> Fumarate + 5-amino-1-(5-phospho-D-ribosyl)imidazole-4-carboxamide | chloroplast | 4.3.2.2 | - | -
ATP:dAMP phosphotransferase | Adenosine 5-triphosphate + dAMP <-> Adenosine 5-diphosphate + dADP | chloroplast | 2.7.4.3 | lcl_OU466860.2_prot_CAH2058745.1_771 or lcl_OU466860.2_prot_CAH2058924.1_950 | -
ATP:AMP phosphotransferase | Adenosine 5-triphosphate + Adenosine 5-monophosphate <-> 2 Adenosine 5-diphosphate | chloroplast | 2.7.4.3 | - | -
ATP:nucleoside-diphosphate phosphotransferase | Adenosine 5-triphosphate + H+, proton + NDP <-> Adenosine 5-diphosphate + Nucleoside triphosphate | chloroplast | 2.7.4.6 | TAV2_LOCUS17822 or lcl_OU466858.1_prot_CAH2043694.1_360 or lcl_OU466862.2_prot_CAH2071058.1_1693 | -
ATP:IDP phosphotransferase | Adenosine 5-triphosphate + H+, proton + IDP <-> Adenosine 5-diphosphate + ITP | chloroplast | 2.7.4.6 | TAV2_LOCUS17822 or lcl_OU466858.1_prot_CAH2043694.1_360 or lcl_OU466862.2_prot_CAH2071058.1_1693 | -
ATP:dIDP phosphotransferase | Adenosine 5-triphosphate + H+, proton + dIDP <-> Adenosine 5-diphosphate + dITP | chloroplast | 2.7.4.6 | TAV2_LOCUS17822 or lcl_OU466858.1_prot_CAH2043694.1_360 or lcl_OU466862.2_prot_CAH2071058.1_1693 | -
ATP:GMP phosphotransferase | Adenosine 5-triphosphate + GMP <-> Adenosine 5-diphosphate + Guanosine diphosphate + 2 H+, proton | chloroplast | 2.7.4.8 | - | -
1-(5-phospho-D-ribosyl)-5-amino-4-imidazolecarboxylate carboxy-lyase | H+, proton + 5-amino-1-(5-phosphonato-D-ribosyl)imidazolium-4-carboxylate <-> CO2, carbon dioxide + 5-Aminoimidazole ribonucleotide | chloroplast | 4.1.1.21 | TAV2_LOCUS12999 or lcl_OU466860.2_prot_CAH2058887.1_913 | -
ATP:adenylylsulfate 3'-phosphotransferase | Adenosine 5-triphosphate + 3 H+, proton + Adenosine 5-phosphosulfate -> Adenosine 5-diphosphate + 3'-Phosphoadenylyl sulfate | chloroplast | 2.7.1.25 | TAV2_LOCUS11184 or lcl_OU466859.2_prot_CAH2051948.1_640 | -
ATP:dGDP phosphotransferase | Adenosine 5-triphosphate + H+, proton + dGDP -> Adenosine 5-diphosphate + dGTP | chloroplast | 2.7.4.6 | TAV2_LOCUS17822 or lcl_OU466858.1_prot_CAH2043694.1_360 or lcl_OU466862.2_prot_CAH2071058.1_1693 | -
D-Ribose 1,5-phosphomutase | alpha-D-Ribose 1-phosphate <-> 2 H+, proton + D-Ribose 5-phosphate | chloroplast | 5.4.2.2 | TAV2_LOCUS21783 or lcl_OU466862.2_prot_CAH2070313.1_1155 | -
IMP:NAD+ oxidoreductase | H2O, water + NAD+ + H+, proton + Inosine 5-Monophosphate <-> NADH + Xanthosine 5'-phosphate | chloroplast | 1.1.1.205 | - | -
xanthosine-5'-phosphate:ammonia ligase (AMP-forming) | Adenosine 5-triphosphate + Ammonia + Xanthosine 5'-phosphate -> Diphosphate, Pyrophosphate + Adenosine 5-monophosphate + 2 H+, proton + GMP | chloroplast | 6.3.5.2 | - | -
AMP:diphosphate phospho-D-ribosyltransferase | Diphosphate, Pyrophosphate + Adenosine 5-monophosphate <-> 5-Phosphoribosyl 1-pyrophosphate + Adenine | chloroplast | 2.4.2.7 | TAV2_LOCUS678 | -
adenosine:phosphate alpha-D-ribosyltransferase | Orthophosphate + 2 H+, proton + Adenosine <-> Adenine + alpha-D-Ribose 1-phosphate | chloroplast | 2.4.2.1 | Potri.001G272700 or Potri.015G038800 or Potri.006G095000 or Potri.005G239900 or Potri.003G126800 or Potri.012G047600 or Potri.001G464400 or Potri.002G167800 or Potri.016G107300 or Potri.009G040200 or Potri.001G104600 or Potri.003G125400 or Potri.016G109300 or Potri.001G272800 or Potri.001G106100 or Potri.011G162500 or Potri.016G033200 or Potri.001G246900 or Potri.009G067200 or Potri.014G094900 or Potri.002G021800 or Potri.009G067100 or Potri.006G035400 | -
5-phosphoribosylamine:diphosphate phospho-alpha-D-ribosyltransferase (glutamate-amidating) | Diphosphate, Pyrophosphate + Glutamate + 5-phospho-beta-D-ribosylaminium <-> H2O, water + Glutamine + 5-Phosphoribosyl 1-pyrophosphate | chloroplast | 2.4.2.14 | - | -
IMP 1,2-hydrolase (decyclizing) | H2O, water + Inosine 5-Monophosphate <-> 5-Formamidoimidazole-4-carboxamide ribotide | chloroplast | 3.5.4.10 | - | -
ATP pyrophosphohydrolase | H2O, water + Adenosine 5-triphosphate -> Diphosphate, Pyrophosphate + Adenosine 5-monophosphate + H+, proton | chloroplast | - | - | -
AMP aminohydrolase | H2O, water + Adenosine 5-monophosphate + H+, proton -> Ammonia + Inosine 5-Monophosphate | chloroplast | 3.5.4.17, 3.5.4.6 | Potri.006G102000 or Potri.016G119300 or Potri.010G034800 | -
IMP_L-Aspartate ligase | Guanosine triphosphate + Aspartate + Inosine 5-Monophosphate -> Orthophosphate + Guanosine diphosphate + 2 H+, proton + adenylo-succinate | chloroplast | 6.3.4.4 | - | -
adenosine aminohydrolase | H2O, water + H+, proton + Adenosine -> Ammonia + Inosine | chloroplast | 3.5.4.4 | Potri.011G000100 | -
inosine:phosphate alpha-D-ribosyltransferase | Orthophosphate + 2 H+, proton + Inosine -> alpha-D-Ribose 1-phosphate + Hypoxanthine | chloroplast | 2.4.2.1 | Potri.001G272700 or Potri.015G038800 or Potri.006G095000 or Potri.005G239900 or Potri.003G126800 or Potri.012G047600 or Potri.001G464400 or Potri.002G167800 or Potri.016G107300 or Potri.009G040200 or Potri.001G104600 or Potri.003G125400 or Potri.016G109300 or Potri.001G272800 or Potri.001G106100 or Potri.011G162500 or Potri.016G033200 or Potri.001G246900 or Potri.009G067200 or Potri.014G094900 or Potri.002G021800 or Potri.009G067100 or Potri.006G035400 | -
inosine ribohydrolase | H2O, water + Inosine -> D-Ribose + Hypoxanthine | chloroplast | 3.2.2.1, 3.2.2.2 | Potri.007G144600 or Potri.013G028500 or Potri.010G027000 or Potri.008G197400 or Potri.008G197500 | -
(S)-ureidoglycolate amidohydrolase (decarboxylating) | H2O, water + 2 H+, proton + (S)-Ureidoglycolate -> CO2, carbon dioxide + 2 Ammonia + Glyoxylate | chloroplast | 3.5.1.116 | Potri.010G076100 | -
guanosine:phosphate alpha-D-ribosyltransferase | Orthophosphate + 2 H+, proton + Guanosine -> alpha-D-Ribose 1-phosphate + Guanine | chloroplast | 2.4.2.1, 2.4.2.15 | Potri.001G272700 or Potri.015G038800 or Potri.006G095000 or Potri.005G239900 or Potri.003G126800 or Potri.012G047600 or Potri.001G464400 or Potri.002G167800 or Potri.016G107300 or Potri.009G040200 or Potri.001G104600 or Potri.003G125400 or Potri.016G109300 or Potri.001G272800 or Potri.001G106100 or Potri.011G162500 or Potri.016G033200 or Potri.001G246900 or Potri.009G067200 or Potri.014G094900 or Potri.002G021800 or Potri.009G067100 or Potri.006G035400 | -
allantoate amidinohydrolase (decarboxylating) | H2O, water + H+, proton + Allantoate -> CO2, carbon dioxide + Ammonia + (S)-Ureidoglycine | chloroplast | 3.5.3.9 | Potri.001G160100 | -
ureidoglycine aminohydrolase; | H2O, water + H+, proton + (S)-Ureidoglycine -> Ammonia + (S)-Ureidoglycolate | chloroplast | 3.5.3.26 | Potri.001G150800 or Potri.003G083600 | -
ATP:guanosine 5'-phosphotransferase | Adenosine 5-triphosphate + H+, proton + Guanosine -> Adenosine 5-diphosphate + GMP | chloroplast | 2.7.1.73 | - | -
N6-(1,2-dicarboxyethyl)AMP AMP-lyase (fumarate-forming) | adenylo-succinate -> Adenosine 5-monophosphate + Fumarate | chloroplast | 4.3.2.2 | - | -
ATP:GDP phosphotransferase | Adenosine 5-triphosphate + Guanosine diphosphate -> Adenosine 5-diphosphate + Guanosine triphosphate | chloroplast | 2.7.4.6 | TAV2_LOCUS17822 or lcl_OU466858.1_prot_CAH2043694.1_360 or lcl_OU466862.2_prot_CAH2071058.1_1693 | -
ATP:GTP 3'-diphosphotransferase | Adenosine 5-triphosphate + Guanosine triphosphate -> Adenosine 5-monophosphate + Guanosine 3'-diphosphate 5'-triphosphate | chloroplast | 2.7.6.5 | TAV2_LOCUS10914 or lcl_OU466857.2_prot_CAH2033522.1_136 or lcl_OU466859.2_prot_CAH2053464.1_1711 or lcl_OU466859.2_prot_CAH2053758.1_2004 or lcl_OU466862.2_prot_CAH2072006.1_2167 | -
ADP-ribose ribophosphohydrolase | H2O, water + ADP-ribose -> Adenosine 5-monophosphate + 4 H+, proton + D-Ribose 5-phosphate | chloroplast | 3.6.1.13, 3.6.1.21, 3.6.1.53 | lcl_OU466862.2_prot_CAH2071342.1_1838 | -
rxn01375 | H2O, water + ADP-ribose -> Adenosine 5-monophosphate + 2 H+, proton + alpha-D-Ribose 1-phosphate | chloroplast | 3.6.1.21 | lcl_OU466862.2_prot_CAH2071342.1_1838 | -
(S)-allantoin amidohydrolase | H2O, water + (S)-Allantoin -> Allantoate | chloroplast | 3.5.2.5 | Potri.004G041800 or Potri.011G051100 | -
allantoate amidinohydrolase | H2O, water + Allantoate -> Urea + (S)-Ureidoglycolate | chloroplast | 3.5.3.4 | - | -
ATP:dADP phosphotransferase | Adenosine 5-triphosphate + dADP -> Adenosine 5-diphosphate + dATP | chloroplast | 2.7.4.6 | TAV2_LOCUS17822 or lcl_OU466858.1_prot_CAH2043694.1_360 or lcl_OU466862.2_prot_CAH2071058.1_1693 | -

Genes: TAV2_LOCUS17822, lcl_OU466858.1_prot_CAH2043694.1_360, lcl_OU466862.2_prot_CAH2071058.1_1693, TAV2_LOCUS12999, lcl_OU466860.2_prot_CAH2058887.1_913, TAV2_LOCUS678, TAV2_LOCUS10914, lcl_OU466857.2_prot_CAH2033522.1_136, lcl_OU466859.2_prot_CAH2053464.1_1711, lcl_OU466859.2_prot_CAH2053758.1_2004, lcl_OU466862.2_prot_CAH2072006.1_2167, TAV2_LOCUS11184, lcl_OU466859.2_prot_CAH2051948.1_640, lcl_OU466860.2_prot_CAH2058745.1_771, lcl_OU466860.2_prot_CAH2058924.1_950, lcl_OU466862.2_prot_CAH2071342.1_1838, TAV2_LOCUS21783, lcl_OU466862.2_prot_CAH2070313.1_1155, Potri.011G000100, Potri.010G076100, Potri.004G041800, Potri.011G051100, Potri.001G272700, Potri.015G038800, Potri.006G095000, Potri.005G239900, Potri.003G126800, Potri.012G047600, Potri.001G464400, Potri.002G167800, Potri.016G107300, Potri.009G040200, Potri.001G104600, Potri.003G125400, Potri.016G109300, Potri.001G272800, Potri.001G106100, Potri.011G162500, Potri.016G033200, Potri.001G246900, Potri.009G067200, Potri.014G094900, Potri.002G021800, Potri.009G067100, Potri.006G035400, Potri.001G160100, Potri.006G102000, Potri.016G119300, Potri.010G034800, Potri.001G150800, Potri.003G083600, Potri.007G144600, Potri.013G028500, Potri.010G027000, Potri.008G197400, Potri.008G197500

Subsystem: Purine metabolism